# Biosynthesis of secondary metabolites - Paenibacillus sp. Cedars
KEGG pathway pacu01110
Organism: Paenibacillus sp. Cedars (Prokaryotes > Bacteria > Bacilli > Paenibacillus)
The steps and any description are KEGG's general ones. This genome's genes are matched to them by orthology.
Only part of this genome's gene assignments is listed here.
Class: Pathway map

Reactions:
L-Histidinol phosphate <=> L-Histidinol. L-Histidinol phosphate + H2O <=> L-Histidinol + Orthophosphate (R03013, EC 3.1.3.15). Catalysed by histidinol-phosphatase (PHP family): B9D94_27795.
2-Phospho-4-(cytidine 5'-diphospho)-2-C-methyl-D-erythritol <=> 2-C-Methyl-D-erythritol 2,4-cyclodiphosphate. 2-Phospho-4-(cytidine 5'-diphospho)-2-C-methyl-D-erythritol <=> 2-C-Methyl-D-erythritol 2,4-cyclodiphosphate + CMP (R05637, EC 4.6.1.12). Catalysed by 2-C-methyl-D-erythritol 2,4-cyclodiphosphate synthase: B9D94_02215.
meso-2,6-Diaminoheptanedioate <=> L-Lysine. meso-2,6-Diaminoheptanedioate <=> L-Lysine + CO2 (R00451, EC 4.1.1.20). Catalysed by diaminopimelate decarboxylase: B9D94_18275.
L-Homoserine <=> O-Phospho-L-homoserine. ATP + L-Homoserine <=> ADP + O-Phospho-L-homoserine (R01771, EC 2.7.1.39). Catalysed by homoserine kinase: B9D94_21805.
L-Glutamate + L-Aspartate 4-semialdehyde <=> 2-Oxoglutarate + L-2,4-Diaminobutanoate (R06977, EC 2.6.1.76). Catalysed by diaminobutyrate-2-oxoglutarate transaminase: B9D94_02860.
myo-Inositol <=> 2,4,6/3,5-Pentahydroxycyclohexanone. myo-Inositol + NAD+ <=> 2,4,6/3,5-Pentahydroxycyclohexanone + NADH + H+ (R01183, EC 1.1.1.18). Catalysed by myo-inositol 2-dehydrogenase / D-chiro-inositol 1-dehydrogenase: B9D94_09305.
L-Asparagine <=> L-Aspartate. ATP + L-Aspartate + L-Glutamine + H2O <=> AMP + Diphosphate + L-Asparagine + L-Glutamate (R00578, EC 6.3.5.4). Catalysed by asparagine synthase (glutamine-hydrolysing): B9D94_22105.
5'-Phosphoribosylglycinamide <=> 5'-Phosphoribosyl-N-formylglycinamide. 10-Formyltetrahydrofolate + 5'-Phosphoribosylglycinamide <=> Tetrahydrofolate + 5'-Phosphoribosyl-N-formylglycinamide (R04325, EC 2.1.2.2). Catalysed by phosphoribosylglycinamide formyltransferase 1: B9D94_24235.

Modules complete in this genome:
Lysine biosynthesis, DAP aminotransferase pathway, aspartate => lysine (M00527)
Histidine biosynthesis, PRPP => histidine (M00026)
C5 isoprenoid biosynthesis, non-mevalonate pathway (M00096)
